One subsystem of Generated by homology with MetaCyc database (JunGeng/Microbiota-D3), a genome-scale metabolic model of Streptococcus equinus: 3 reactions and 3 genes.

reaction | equation | compartment | EC | gene rule | PMID
deoxyguanosine phosphorylase | 2'-deoxyguanosine + phosphate ⇌ 2-deoxy-alpha-D-ribose 1-phosphate + guanine | system | 2.4.2.1 | WP_004231324.1 or WP_024344726.1 | -
deoxyinosine phosphorylase | 2'-deoxyinosine + phosphate ⇌ 2-deoxy-alpha-D-ribose 1-phosphate + hypoxanthine | system | 2.4.2.1 | WP_004231324.1 or WP_024344726.1 | -
deoxyadenosine deaminase | 2'-deoxyadenosine + H+ + H2O → ammonium + 2'-deoxyinosine | system | 3.5.4.4 | WP_045797738.1 | -

Genes: WP_004231324.1, WP_024344726.1, WP_045797738.1

Subsystem: purine deoxyribonucleosides degradation II